Lysine biosynthesis in Lachnospira eligens ATCC 27750
Subsystem of KBase model GCF_000146185.1, a genome-scale metabolic model of Lachnospira eligens ATCC 27750. It holds 8 reactions and 6 genes.
The model file names no subsystems; reactions are grouped by the subsystem or pathway that their identifiers have in BiGG, VMH, KEGG or MetaCyc, so a group may be only a fragment of its pathway.

reaction | equation | compartment | EC | gene rule | PMID
rxn01974_c0: LL-2,6-Diaminoheptanedioate 2-epimerase | LL-2,6-Diaminopimelate ⇌ meso-2,6-Diaminopimelate | cytosol | 5.1.1.7 | dapF | -
rxn02011_c0: UDP-N-acetylmuramoyl-L-alanyl-D-glutamate:(L)-meso-2,6-diaminoheptanedioate gamma-ligase (ADP-forming) | ATP + meso-2,6-Diaminopimelate + UDP-N-acetylmuramoyl-L-alanyl-D-glutamate → ADP + Phosphate + H+ + UDP-N-acetylmuramoyl-L-alanyl-D-gamma-glutamyl-meso-2-6-diaminopimelate | cytosol | 6.3.2.13 | EUBELI_RS03415 | -
rxn03164_c0: UDP-N-acetylmuramoyl-L-alanyl-D-glutamyl-meso-2,6-diaminoheptanedioate:D-alanyl-D-alanine ligase(ADP-forming) | ATP + Ala-Ala + UDP-N-acetylmuramoyl-L-alanyl-D-gamma-glutamyl-meso-2-6-diaminopimelate → ADP + Phosphate + H+ + UDP-N-acetylmuramoyl-L-alanyl-D-glutamyl-6-carboxy-L-lysyl-D-alanyl- D-alanine | cytosol | 6.3.2.10, 6.3.2.15 | - | -
rxn00313_c0: meso-2,6-diaminoheptanedioate carboxy-lyase (L-lysine-forming) | H+ + meso-2,6-Diaminopimelate → CO2 + L-Lysine | cytosol | 4.1.1.20 | EUBELI_RS00575 and EUBELI_RS04585 | -
rxn03012_c0: rxn03012 | L-2-Amino-6-oxopimelate → H2O + H+ + tetrahydrodipicolinate | cytosol | 3.5.99.- | - | -
rxn07441_c0: LL-2,6-diaminoheptanedioate:2-oxoglutarate aminotransferase | 2-Oxoglutarate + LL-2,6-Diaminopimelate ⇌ H2O + L-Glutamate + H+ + tetrahydrodipicolinate | cytosol | 2.6.1.83 | EUBELI_RS03215 | -
rxn03087_c0: N-Succinyl-L-2,6-diaminoheptanedioate:2-oxoglutarate amino-transferase | 2-Oxoglutarate + N-Succinyl-L-2,6-diaminopimelate ⇌ L-Glutamate + N-Succinyl-L-2-amino-6-oxopimelate | cytosol | 2.6.1.17 | EUBELI_RS02870 | -
rxn02929_c0: 2,3,4,5-Tetrahydrodipicolinate:NADP+ oxidoreductase | NADPH + H+ + Dihydrodipicolinate → NADP + tetrahydrodipicolinate | cytosol | 1.3.1.26 | - | -